Propanoate metabolism in Spirosoma linguale (strain ATCC 33905 / DSM 74 / LMG 10896)
Subsystem of Path2Models BMID000000141230, a genome-scale metabolic model of Spirosoma linguale (strain ATCC 33905 / DSM 74 / LMG 10896). It holds 11 reactions and 19 genes.
The model assigns no subsystems; reactions are grouped by the KEGG pathway of their KEGG reaction, so a group may be only a fragment of its pathway. Arrows are two-way because the pipeline did not curate directions.

reaction | equation | compartment | EC | gene rule | PMID
MNXR341_i: Acetyl-CoA:acetyl-CoA C-acetyltransferase | CoA + acetoacetyl-CoA(4-) ⇌ 2 acetyl-CoA(4-) | intracellular | 2.3.1.16, 2.3.1.9 | Slin_2669 or Slin_6110 | -
MNXR358_i: Acetyl-CoA:carbon-dioxide ligase (ADP-forming) | H(+) + malonyl-CoA(5-) + ADP + phosphate ⇌ acetyl-CoA(4-) + ATP + bicarbonate | intracellular | 6.4.1.2 | Slin_2715 or Slin_4392 or Slin_5245 or Slin_5246 | -
MNXR4384_i: Propanoyl-CoA:carbon-dioxide ligase (ADP-forming) | H(+) + (S)-methylmalonyl-CoA(5-) + ADP + phosphate ⇌ ATP + bicarbonate + propionyl-CoA(4-) | intracellular | 6.4.1.3 | Slin_1632 | -
MNXR5630_i: Propionyladenylate:CoA propionyltransferase | H(+) + AMP + propionyl-CoA(4-) ⇌ CoA + propanoyl-AMP(1-) | intracellular | 6.2.1.1, 6.2.1.17 | Slin_2043 or Slin_2042 or Slin_2894 | -
MNXR5887_i: ATP:propanoate adenylyltransferase | H(+) + ATP + propionate ⇌ diphosphate(3-) + propanoyl-AMP(1-) | intracellular | 2.8.3.1, 6.2.1.1, 6.2.1.17 | Slin_2043 or Slin_2042 or Slin_2894 | -
MNXR4458_i: 3-Hydroxypropionyl-CoA hydro-lyase | H2O + acryloyl-CoA(4-) ⇌ 3-hydroxypropanoyl-CoA(4-) | intracellular | 4.2.1.116, 4.2.1.17 | Slin_1507 or Slin_6109 | -
MNXR15038_i: Propane-1,3-diol:NAD+ 1-oxidoreductase | H(+) + NADH(2-) + propanal ⇌ propan-1-ol + NAD(+) | intracellular | 1.1.1.1, 1.1.1.202 | MetaCyc_GHKB_1811_MONOMER | -
MNXR4958_i: Succinate:CoA ligase (ADP-forming) | ADP + phosphate + succinyl-CoA(5-) ⇌ CoA + succinate(2-) + ATP | intracellular | 6.2.1.4, 6.2.1.5 | Slin_0981 or Slin_3229 | -
MNXR55927_i: Succinate:CoA ligase (GDP-forming) | H(+) + CoA + succinate(2-) + GTP ⇌ GDP(2-) + phosphate + succinyl-CoA(5-) | intracellular | 6.2.1.4 | Slin_0981 or Slin_3229 | -
MNXR3604_i: (R)-Methylmalonyl-CoA CoA-carbonylmutase | succinyl-CoA(5-) ⇌ (R)-methylmalonyl-CoA(5-) | intracellular | 5.4.99.2 | Slin_2256 or Slin_6640 or Slin_6641 | -
MNXR3601_i: Methylmalonyl-CoA epimerase | (R)-methylmalonyl-CoA(5-) ⇌ (S)-methylmalonyl-CoA(5-) | intracellular | 5.1.99.1 | Slin_5823 | -